Steroid hormone biosynthesis in Halobacterium salinarum (strain ATCC 29341 / DSM 671 / R1)
Subsystem of Path2Models BMID000000141972, a genome-scale metabolic model of Halobacterium salinarum (strain ATCC 29341 / DSM 671 / R1). It holds 6 reactions and 1 gene.
The model assigns no subsystems; reactions are grouped by the KEGG pathway of their KEGG reaction, so a group may be only a fragment of its pathway. Arrows are two-way because the pipeline did not curate directions.

- H2O + an oxidized flavoprotein + estrone + formate <=> a reduced flavoprotein + 3,17-dioxoandrost-4-en-19-al + dioxygen in the intracellular. 19-oxoandrostenedione,reduced-flavoprotein:oxygen oxidoreductase (aromatizing, formate-forming) (EC 1.14.14.1), encoded by MetaCyc_GJVF_360_MONOMER.
- H2O + an oxidized flavoprotein + 17beta-estradiol + formate <=> a reduced flavoprotein + 19-oxo-testosterone + dioxygen in the intracellular. 19-oxotestosterone,reduced-flavoprotein:oxygen oxidoreductase (aromatizing, formate-forming) (EC 1.14.14.1), encoded by MetaCyc_GJVF_360_MONOMER.
- 2 H2O + an oxidized flavoprotein + 3,17-dioxoandrost-4-en-19-al <=> a reduced flavoprotein + dioxygen + 19-hydroxyandrost-4-ene-3,17-dione in the intracellular. 19-hydroxyandrostenedione,reduced-flavoprotein:oxygen 19-oxidoreductase (EC 1.14.14.1), encoded by MetaCyc_GJVF_360_MONOMER.
- 2 H2O + an oxidized flavoprotein + 19-oxo-testosterone <=> a reduced flavoprotein + 19-hydroxytestosterone + dioxygen in the intracellular. 19-hydroxytestosterone,reduced-flavoprotein:oxygen 19-oxidoreductase (EC 1.14.14.1), encoded by MetaCyc_GJVF_360_MONOMER.
- H2O + an oxidized flavoprotein + 19-hydroxyandrost-4-ene-3,17-dione <=> a reduced flavoprotein + androstenedione + dioxygen in the intracellular. androstenedione,reduced-flavoprotein:oxygen 19-oxidoreductase (EC 1.14.14.1), encoded by MetaCyc_GJVF_360_MONOMER.
- H2O + an oxidized flavoprotein + 19-hydroxytestosterone <=> a reduced flavoprotein + testosterone + dioxygen in the intracellular. testosterone,reduced-flavoprotein:oxygen 19-oxidoreductase (EC 1.14.14.1), encoded by MetaCyc_GJVF_360_MONOMER.